One subsystem of Sinorhizobium_meliloti_1021_SEED_model (diCenzo-GC/Tn-Core), a genome-scale metabolic model of Sinorhizobium meliloti 1021: 5 reactions and 4 genes.
The model file names no subsystems; reactions are grouped by the subsystem or pathway that their identifiers have in BiGG, VMH, KEGG or MetaCyc, so a group may be only a fragment of its pathway.

1. rxn01203, EC 4.1.2.-
   2,4-Dihydroxyhept-2-enedioate => Pyruvate + 4-Oxobutanoate  (cytosol_0)
   Genes: smc02778

2. L-Tyrosine carboxy-lyase, EC 4.1.1.28
   H+ + L-Tyrosine => Tyramine + CO2  (cytosol_0)
   Genes: smb21414

3. Homogentisate:oxygen 1,2-oxidoreductase (decyclizing), EC 1.13.11.5
   O2 + Homogentisate => H+ + 4-Maleylacetoacetate  (cytosol_0)
   Genes: smc03208

4. 4-Maleylacetoacetate cis-trans-isomerase, EC 5.2.1.2
   4-Maleylacetoacetate <=> Fumarylacetoacetate  (cytosol_0)
   Genes: smc03206

5. 4-Fumarylacetoacetate fumarylhydrolase, EC 5.2.1.2
   H2O + Fumarylacetoacetate <=> Fumarate + Acetoacetate + H+  (cytosol_0)
   Genes: smc03206

Subsystem: Tyrosine metabolism